MAGs_co_12129 (ParkinsonLab/ChickenGIT_modeling): LWP-GS
Organism: an organism or community that the file does not name
3 reactions and 2 genes.

1. Formate:tetrahydrofolate ligase (ADP-forming), EC 6.3.4.3
   ATP + Formate + Tetrahydrofolate -> ADP + Phosphate + 10-Formyltetrahydrofolate  (cytosol)
   Genes: MAGs_co_12129_fna1_100874_102526

2. 5,10-Methenyltetrahydrofolate 5-hydrolase(decyclizing), EC 3.5.4.9
   H2O + 5-10-Methenyltetrahydrofolate <-> H+ + 10-Formyltetrahydrofolate  (cytosol)
   Genes: MAGs_co_12129_fna7_18072_17260

3. 5,10-methylenetetrahydrofolate:NADP+ oxidoreductase, EC 1.5.1.5
   NADP + 5-10-Methylenetetrahydrofolate <-> NADPH + 5-10-Methenyltetrahydrofolate  (cytosol)
   Genes: MAGs_co_12129_fna7_18072_17260

Genes: MAGs_co_12129_fna1_100874_102526, MAGs_co_12129_fna7_18072_17260